Pathway: Sulfur cycle - Taylorella asinigenitalis 14/45
KEGG pathway tat01320
Organism: Taylorella asinigenitalis 14/45 (Prokaryotes > Bacteria > Betaproteobacteria > Taylorella)
Projected from a reference pathway through KEGG orthologs, so not all of it need apply to this organism.
Class: Pathway map

[Reactions]
  Thiosulfate => Tetrathionate. 2 Thiosulfate + 2 Ferricytochrome c <=> Tetrathionate + 2 Ferrocytochrome c (R00029, EC 1.8.2.2). Catalysed by thiosulfate dehydrogenase: KUM_0655, KUM_1087.
  Hydrogen sulfide => L-Cysteine. O-Acetyl-L-serine + Hydrogen sulfide <=> L-Cysteine + Acetate (R00897, EC 2.5.1.47). Catalysed by cysteine synthase: KUM_0846.

[Modules complete in this genome]
  Cysteine biosynthesis, serine => cysteine (M00021)
